AGORA 1.03 Lactobacillus coryniformis subsp. coryniformis CECT 5711: Fructose and mannose metabolism
Organism: Lactobacillus coryniformis subsp. coryniformis CECT 5711
15 reactions and 21 genes.

1. Fucokinase, EC 2.7.1.52
   ATP + L-fucose → ADP + L-Fucose 1-phosphate + proton  (cytosol)
   Genes: g.25201.CDS.2047 or g.25201.CDS.2053

2. mannitol-1-phosphate 5-dehydrogenase, EC 1.1.1.17
   D-Mannitol 1-phosphate + Nicotinamide adenine dinucleotide ⇌ D-Fructose 6-phosphate + proton + Nicotinamide adenine dinucleotide - reduced  (cytosol)
   Genes: g.25201.CDS.1144 or g.25201.CDS.1144

3. D-Fructose-6-phosphate D-erythrose-4-phosphate-lyase
   D-Fructose 6-phosphate + hydrogenphosphate → Acetyl phosphate + D-Erythrose 4-phosphate + Water  (cytosol)
   Genes: g.25201.CDS.1995

4. Mannose-6-Phosphate Isomerase, EC 5.3.1.8
   D-Mannose 6-phosphate ⇌ D-Fructose 6-phosphate  (cytosol)
   Genes: g.25201.CDS.2670

5. sorbitol-6-phosphate dehydrogenase, EC 1.1.1.140
   Nicotinamide adenine dinucleotide + D-Sorbitol 6-phosphate ⇌ D-Fructose 6-phosphate + proton + Nicotinamide adenine dinucleotide - reduced  (cytosol)
   Genes: (g.25201.CDS.1881 or g.25201.CDS.2211 or g.25201.CDS.2333) or (g.25201.CDS.2211 or g.25201.CDS.1881 or g.25201.CDS.2333)

6. UTP:D-Fructose-6-Phosphate 1-Phosphotransferase
   D-Fructose 6-phosphate + UTP → D-Fructose 1,6-bisphosphate + proton + UDP  (cytosol)
   Genes: g.25201.CDS.2316 or g.25201.CDS.1643

7. Phosphomannomutase, EC 5.4.2.8
   D-Mannose 1-phosphate ⇌ D-Mannose 6-phosphate  (cytosol)
   Genes: g.25201.CDS.1630

8. L-rhamnose isomerase, EC 5.3.1.14
   L-Rhamnose ⇌ L-Rhamnulose  (cytosol)
   Genes: g.25201.CDS.90 or g.25201.CDS.90

9. rhamnulokinase, EC 2.7.1.5
   ATP + L-Rhamnulose → ADP + proton + L-Rhamnulose 1-phosphate  (cytosol)
   Genes: g.25201.CDS.613

10. Rhamnulose-1-phosphate aldolase, EC 4.1.2.19
   L-Rhamnulose 1-phosphate ⇌ Dihydroxyacetone phosphate + (S)-lactaldehyde  (cytosol)
   Genes: g.25201.CDS.465 or g.25201.CDS.1995

11. D-Fructose 1-Phosphate D-Glyceraldehyde-3-Phosphate-Lyase, EC 4.1.2.13
   D-Fructose 1-phosphate ⇌ Dihydroxyacetone phosphate + D-Glyceraldehyde  (cytosol)
   Genes: g.25201.CDS.2163

12. Triokinase, EC 2.7.1.28
   ATP + D-Glyceraldehyde → ADP + Glyceraldehyde 3-phosphate + proton  (cytosol)
   Genes: g.25201.CDS.663 or g.25201.CDS.1480

13. xylose isomerase, EC 5.3.1.5
   D-glucose ⇌ D-Fructose  (cytosol)
   Genes: g.25201.CDS.523 or g.25201.CDS.1727

14. Hexokinase (D-Fructose:ATP), EC 2.7.1.1, 2.7.1.4
   ATP + D-Fructose → ADP + D-Fructose 6-phosphate + proton  (cytosol)
   Genes: g.25201.CDS.1296

15. Ketohexokinase, EC 2.7.1.3
   ATP + D-Fructose → ADP + D-Fructose 1-phosphate + proton  (cytosol)
   Genes: g.25201.CDS.1827

Genes: g.25201.CDS.1995, g.25201.CDS.2163, g.25201.CDS.2047, g.25201.CDS.2053, g.25201.CDS.1296, g.25201.CDS.1827, g.25201.CDS.1144, g.25201.CDS.2670, g.25201.CDS.1630, g.25201.CDS.90, g.25201.CDS.613, g.25201.CDS.465, g.25201.CDS.1881, g.25201.CDS.2211, g.25201.CDS.2333, g.25201.CDS.663, g.25201.CDS.1480, g.25201.CDS.523, g.25201.CDS.1727, g.25201.CDS.2316, g.25201.CDS.1643